# Biosynthesis of amino acids - Ustilaginoidea virens
KEGG pathway uvi01230
Organism: Ustilaginoidea virens (Eukaryotes > Fungi > Ascomycetes > Sordariomycetes)
Genes are placed on KEGG's reference pathway by orthology. The organism may not use every step.
Only part of this genome's gene assignments is listed here.
Class: Pathway map

[Valine/isoleucine biosynthesis, pyruvate => valine / 2-oxobutanoate => isoleucine (module M00019, complete in this genome)]
1. Pyruvate => (S)-2-Acetolactate. (S)-2-Acetolactate + CO2 <=> 2 Pyruvate (R00226, EC 2.2.1.6). Catalysed by acetolactate synthase I/III small subunit: UV8b_08093 (66068870).
2. (S)-2-Acetolactate <=> 3-Hydroxy-3-methyl-2-oxobutanoic acid (R05071, EC 1.1.1.86). Catalysed by ketol-acid reductoisomerase: UV8b_07525 (66068302).
3. 3-Hydroxy-3-methyl-2-oxobutanoic acid => (R)-2,3-Dihydroxy-3-methylbutanoate. (R)-2,3-Dihydroxy-3-methylbutanoate + NADP+ <=> 3-Hydroxy-3-methyl-2-oxobutanoic acid + NADPH + H+ (R04440, EC 1.1.1.86). Catalysed by ketol-acid reductoisomerase: UV8b_07525.
* Alternative to steps 2-3: (S)-2-Acetolactate => (R)-2,3-Dihydroxy-3-methylbutanoate. (R)-2,3-Dihydroxy-3-methylbutanoate + NADP+ <=> (S)-2-Acetolactate + NADPH + H+ (R04439, EC 1.1.1.86). Catalysed by ketol-acid reductoisomerase: UV8b_07525.
4. (R)-2,3-Dihydroxy-3-methylbutanoate => 3-Methyl-2-oxobutanoic acid. (R)-2,3-Dihydroxy-3-methylbutanoate <=> 3-Methyl-2-oxobutanoic acid + H2O (R04441, EC 4.2.1.9). Catalysed by dihydroxy-acid dehydratase: UV8b_00816 (66061594), UV8b_07821 (66068598).
5. 3-Methyl-2-oxobutanoic acid <=> L-Valine. L-Valine + 2-Oxoglutarate <=> 3-Methyl-2-oxobutanoic acid + L-Glutamate (R01214, EC 2.6.1.42). Catalysed by branched-chain amino acid aminotransferase: UV8b_05659 (66066436), UV8b_05799 (66066576), UV8b_07650 (66068427).
6. New starting compound: 2-Oxobutanoate => (S)-2-Aceto-2-hydroxybutanoate. Pyruvate + 2-Oxobutanoate <=> (S)-2-Aceto-2-hydroxybutanoate + CO2 (R08648, EC 2.2.1.6). Catalysed by acetolactate synthase I/III small subunit: UV8b_08093.
7. (S)-2-Aceto-2-hydroxybutanoate <=> (R)-3-Hydroxy-3-methyl-2-oxopentanoate (R05069, EC 1.1.1.86). Catalysed by ketol-acid reductoisomerase: UV8b_07525.
8. (R)-3-Hydroxy-3-methyl-2-oxopentanoate => (R)-2,3-Dihydroxy-3-methylpentanoate. (R)-2,3-Dihydroxy-3-methylpentanoate + NADP+ <=> (R)-3-Hydroxy-3-methyl-2-oxopentanoate + NADPH + H+ (R05068, EC 1.1.1.86). Catalysed by ketol-acid reductoisomerase: UV8b_07525.
9. (R)-2,3-Dihydroxy-3-methylpentanoate => (S)-3-Methyl-2-oxopentanoic acid. (R)-2,3-Dihydroxy-3-methylpentanoate <=> (S)-3-Methyl-2-oxopentanoic acid + H2O (R05070, EC 4.2.1.9). Catalysed by dihydroxy-acid dehydratase: UV8b_00816, UV8b_07821.
10. (S)-3-Methyl-2-oxopentanoic acid <=> L-Isoleucine. L-Isoleucine + 2-Oxoglutarate <=> (S)-3-Methyl-2-oxopentanoic acid + L-Glutamate (R02199, EC 2.6.1.42). Catalysed by branched-chain amino acid aminotransferase: UV8b_05659, UV8b_05799, UV8b_07650.

[Methionine biosynthesis, aspartate => homoserine => methionine (module M00017, complete in this genome)]
1. L-Aspartate => 4-Phospho-L-aspartate. ATP + L-Aspartate <=> ADP + 4-Phospho-L-aspartate (R00480, EC 2.7.2.4). Catalysed by aspartate kinase: UV8b_03168 (66063946).
2. 4-Phospho-L-aspartate => L-Aspartate 4-semialdehyde. L-Aspartate 4-semialdehyde + Orthophosphate + NADP+ <=> 4-Phospho-L-aspartate + NADPH + H+ (R02291, EC 1.2.1.11). Catalysed by aspartate-semialdehyde dehydrogenase: UV8b_04318 (66065096).
3. L-Aspartate 4-semialdehyde => L-Homoserine. L-Homoserine + NAD+ <=> L-Aspartate 4-semialdehyde + NADH + H+ (R01773, EC 1.1.1.3). Catalysed by homoserine dehydrogenase: UV8b_06216 (66066993). Alternatively: L-Homoserine + NADP+ <=> L-Aspartate 4-semialdehyde + NADPH + H+ (R01775, EC 1.1.1.3). Catalysed by homoserine dehydrogenase: UV8b_06216.
4. L-Homoserine => O-Succinyl-L-homoserine. Succinyl-CoA + L-Homoserine <=> CoA + O-Succinyl-L-homoserine (R01777, EC 2.3.1.46). Catalysed by homoserine O-acetyltransferase/O-succinyltransferase: UV8b_04998 (66065776).
5. O-Succinyl-L-homoserine => L-Cystathionine. O-Succinyl-L-homoserine + L-Cysteine <=> L-Cystathionine + Succinate (R03260, EC 2.5.1.48). Catalysed by cystathionine gamma-synthase: UV8b_04663 (66065441), UV8b_05154 (66065932), UV8b_06342 (66067119).
6. From the product of step 3: L-Homoserine => O-Phospho-L-homoserine. ATP + L-Homoserine <=> ADP + O-Phospho-L-homoserine (R01771, EC 2.7.1.39). Catalysed by homoserine kinase: UV8b_00384 (66061162).
7. O-Phospho-L-homoserine => L-Cystathionine. Reaction R13363.
8. L-Cystathionine => L-Homocysteine. L-Cystathionine + H2O <=> L-Homocysteine + Ammonia + Pyruvate (R01286, EC 4.4.1.13). Catalysed by cysteine-S-conjugate beta-lyase: UV8b_05056 (66065834).
9. L-Homocysteine => L-Methionine. 5-Methyltetrahydropteroyltri-L-glutamate + L-Homocysteine <=> Tetrahydropteroyltri-L-glutamate + L-Methionine (R04405, EC 2.1.1.14). Catalysed by 5-methyltetrahydropteroyltriglutamate--homocysteine methyltransferase: UV8b_00741 (66061519).

[Lysine biosynthesis, AAA pathway, 2-oxoglutarate => 2-aminoadipate => lysine (module M00030, complete in this genome)]
1. 2-Oxoglutarate + Acetyl-CoA => (R)-2-Hydroxybutane-1,2,4-tricarboxylate. Acetyl-CoA + H2O + 2-Oxoglutarate <=> (R)-2-Hydroxybutane-1,2,4-tricarboxylate + CoA (R00271, EC 2.3.3.14). Catalysed by homocitrate synthase: UV8b_06944 (66067721), UV8b_07007 (66067784).
2. (R)-2-Hydroxybutane-1,2,4-tricarboxylate => (Z)-But-1-ene-1,2,4-tricarboxylate. (R)-2-Hydroxybutane-1,2,4-tricarboxylate <=> (Z)-But-1-ene-1,2,4-tricarboxylate + H2O (R03444, EC 4.2.1.-). Catalysed by homoaconitase: UV8b_00362 (66061140).
3. (Z)-But-1-ene-1,2,4-tricarboxylate => Homoisocitrate. Homoisocitrate <=> (Z)-But-1-ene-1,2,4-tricarboxylate + H2O (R04371, EC 4.2.1.36). Catalysed by homoaconitate hydratase: UV8b_06096 (66066873).
4. Homoisocitrate => 2-Oxoadipate. Homoisocitrate + NAD+ <=> 2-Oxoadipate + CO2 + NADH + H+ (R01934, EC 1.1.1.87). Catalysed by homoisocitrate dehydrogenase: UV8b_06353 (66067130).
5. 2-Oxoadipate <=> L-2-Aminoadipate. L-2-Aminoadipate + 2-Oxoglutarate <=> 2-Oxoadipate + L-Glutamate (R01939, EC 2.6.1.39). Catalysed by aromatic amino acid aminotransferase I / 2-aminoadipate transaminase: UV8b_02651 (66063429).
6. L-2-Aminoadipate => L-2-Aminoadipate adenylate. L-2-Aminoadipate + ATP <=> L-2-Aminoadipate adenylate + Diphosphate (R03098, EC 1.2.1.95). Catalysed by L-2-aminoadipate reductase: UV8b_03926 (66064704).
7. L-2-Aminoadipate adenylate => alpha-Aminoadipoyl-S-acyl enzyme. L-2-Aminoadipate adenylate + Holo-Lys2 <=> alpha-Aminoadipoyl-S-acyl enzyme + AMP (R04863, EC 1.2.1.95). Catalysed by L-2-aminoadipate reductase: UV8b_03926.
8. alpha-Aminoadipoyl-S-acyl enzyme => L-2-Aminoadipate 6-semialdehyde. alpha-Aminoadipoyl-S-acyl enzyme + NADPH + H+ <=> L-2-Aminoadipate 6-semialdehyde + Holo-Lys2 + NADP+ (R04390, EC 1.2.1.95). Catalysed by L-2-aminoadipate reductase: UV8b_03926.
9. L-2-Aminoadipate 6-semialdehyde => N6-(L-1,3-Dicarboxypropyl)-L-lysine. N6-(L-1,3-Dicarboxypropyl)-L-lysine + NADP+ + H2O <=> L-Glutamate + L-2-Aminoadipate 6-semialdehyde + NADPH + H+ (R02315, EC 1.5.1.10). Catalysed by saccharopine dehydrogenase (NADP+, L-glutamate forming): UV8b_05599 (66066376).
10. N6-(L-1,3-Dicarboxypropyl)-L-lysine => L-Lysine. N6-(L-1,3-Dicarboxypropyl)-L-lysine + NAD+ + H2O <=> L-Lysine + 2-Oxoglutarate + NADH + H+ (R00715, EC 1.5.1.7). Catalysed by saccharopine dehydrogenase (NAD+, L-lysine forming): UV8b_00056 (66060834).

[Histidine biosynthesis, PRPP => histidine (module M00026, complete in this genome)]
1. 5-Phospho-alpha-D-ribose 1-diphosphate => 1-(5-Phospho-D-ribosyl)-ATP. 1-(5-Phospho-D-ribosyl)-ATP + Diphosphate <=> ATP + 5-Phospho-alpha-D-ribose 1-diphosphate (R01071, EC 2.4.2.17). Catalysed by ATP phosphoribosyltransferase: UV8b_04878 (66065656).
2. 1-(5-Phospho-D-ribosyl)-ATP => Phosphoribosyl-AMP. 1-(5-Phospho-D-ribosyl)-ATP + H2O <=> Phosphoribosyl-AMP + Diphosphate (R04035, EC 3.6.1.31). Catalysed by phosphoribosyl-ATP pyrophosphohydrolase / phosphoribosyl-AMP cyclohydrolase / histidinol dehydrogenase: UV8b_02182 (66062960).
3. Phosphoribosyl-AMP => 5-(5-Phospho-D-ribosylaminoformimino)-1-(5-phosphoribosyl)-imidazole-4-carboxamide. Phosphoribosyl-AMP + H2O <=> 5-(5-Phospho-D-ribosylaminoformimino)-1-(5-phosphoribosyl)-imidazole-4-carboxamide (R04037, EC 3.5.4.19). Catalysed by phosphoribosyl-ATP pyrophosphohydrolase / phosphoribosyl-AMP cyclohydrolase / histidinol dehydrogenase: UV8b_02182.
4. 5-(5-Phospho-D-ribosylaminoformimino)-1-(5-phosphoribosyl)-imidazole-4-carboxamide => N-(5'-Phospho-D-1'-ribulosylformimino)-5-amino-1-(5''-phospho-D-ribosyl)-4-imidazolecarboxamide. Reaction R04640.
5. N-(5'-Phospho-D-1'-ribulosylformimino)-5-amino-1-(5''-phospho-D-ribosyl)-4-imidazolecarboxamide => D-erythro-1-(Imidazol-4-yl)glycerol 3-phosphate. N-(5'-Phospho-D-1'-ribulosylformimino)-5-amino-1-(5''-phospho-D-ribosyl)-4-imidazolecarboxamide + L-Glutamine <=> D-erythro-1-(Imidazol-4-yl)glycerol 3-phosphate + 1-(5'-Phosphoribosyl)-5-amino-4-imidazolecarboxamide + L-Glutamate (R04558, EC 4.3.2.10). Catalysed by imidazole glycerol-phosphate synthase: UV8b_07467 (66068244).
6. D-erythro-1-(Imidazol-4-yl)glycerol 3-phosphate => 3-(Imidazol-4-yl)-2-oxopropyl phosphate. Reaction R03457.
7. 3-(Imidazol-4-yl)-2-oxopropyl phosphate => L-Histidinol phosphate. L-Histidinol phosphate + 2-Oxoglutarate <=> 3-(Imidazol-4-yl)-2-oxopropyl phosphate + L-Glutamate (R03243, EC 2.6.1.9). Catalysed by histidinol-phosphate aminotransferase: UV8b_06815 (66067592).
8. L-Histidinol phosphate => L-Histidinol. L-Histidinol phosphate + H2O <=> L-Histidinol + Orthophosphate (R03013, EC 3.1.3.15). Catalysed by histidinol-phosphatase (PHP family): UV8b_01035 (66061813).
9. L-Histidinol => L-Histidinal. L-Histidinol + NAD+ <=> L-Histidinal + NADH + H+ (R03012, EC 1.1.1.23). Catalysed by phosphoribosyl-ATP pyrophosphohydrolase / phosphoribosyl-AMP cyclohydrolase / histidinol dehydrogenase: UV8b_02182.
10. L-Histidinal => L-Histidine. L-Histidinal + H2O + NAD+ <=> L-Histidine + NADH + H+ (R01163, EC 1.1.1.23). Catalysed by phosphoribosyl-ATP pyrophosphohydrolase / phosphoribosyl-AMP cyclohydrolase / histidinol dehydrogenase: UV8b_02182.

[Glycolysis, core module involving three-carbon compounds (module M00002, complete in this genome)]
1. Glycerone phosphate <=> D-Glyceraldehyde 3-phosphate. D-Glyceraldehyde 3-phosphate <=> Glycerone phosphate (R01015, EC 5.3.1.1). Catalysed by triosephosphate isomerase (TIM): UV8b_04033 (66064811).
2. D-Glyceraldehyde 3-phosphate <=> 3-Phospho-D-glyceroyl phosphate. D-Glyceraldehyde 3-phosphate + Orthophosphate + NAD+ <=> 3-Phospho-D-glyceroyl phosphate + NADH + H+ (R01061, EC 1.2.1.12). Catalysed by glyceraldehyde 3-phosphate dehydrogenase (phosphorylating): UV8b_08118 (66068895).
3. 3-Phospho-D-glyceroyl phosphate <=> 3-Phospho-D-glycerate. ATP + 3-Phospho-D-glycerate <=> ADP + 3-Phospho-D-glyceroyl phosphate (R01512, EC 2.7.2.3). Catalysed by phosphoglycerate kinase: UV8b_00263 (66061041).
4. 3-Phospho-D-glycerate <=> 2-Phospho-D-glycerate. 2-Phospho-D-glycerate <=> 3-Phospho-D-glycerate (R01518, EC 5.4.2.12). Catalysed by 2,3-bisphosphoglycerate-independent phosphoglycerate mutase: UV8b_07411 (66068188).
5. 2-Phospho-D-glycerate <=> Phosphoenolpyruvate. 2-Phospho-D-glycerate <=> Phosphoenolpyruvate + H2O (R00658, EC 4.2.1.11). Catalysed by enolase 1/2/3: UV8b_04567 (66065345).
6. Phosphoenolpyruvate => Pyruvate. ATP + Pyruvate <=> ADP + Phosphoenolpyruvate (R00200, EC 2.7.1.40). Catalysed by pyruvate kinase: UV8b_03224 (66064002).

[Tryptophan biosynthesis, chorismate => tryptophan (module M00023, complete in this genome)]
1. Chorismate => Anthranilate. Chorismate + Ammonia <=> Anthranilate + Pyruvate + H2O (R00985, EC 4.1.3.27). Catalysed by anthranilate synthase component I: UV8b_08086 (66068863); anthranilate synthase / indole-3-glycerol phosphate synthase / phosphoribosylanthranilate isomerase: UV8b_06536 (66067313). Alternatively: Chorismate + L-Glutamine <=> Anthranilate + Pyruvate + L-Glutamate (R00986, EC 4.1.3.27). Catalysed by anthranilate synthase component I: UV8b_08086; anthranilate synthase / indole-3-glycerol phosphate synthase / phosphoribosylanthranilate isomerase: UV8b_06536.
2. Anthranilate => N-(5-Phospho-D-ribosyl)anthranilate. Reaction R01073.
3. N-(5-Phospho-D-ribosyl)anthranilate <=> 1-(2-Carboxyphenylamino)-1-deoxy-D-ribulose 5-phosphate (R03509, EC 5.3.1.24). Catalysed by anthranilate synthase / indole-3-glycerol phosphate synthase / phosphoribosylanthranilate isomerase: UV8b_06536.
4. 1-(2-Carboxyphenylamino)-1-deoxy-D-ribulose 5-phosphate => Indoleglycerol phosphate. 1-(2-Carboxyphenylamino)-1-deoxy-D-ribulose 5-phosphate <=> Indoleglycerol phosphate + CO2 + H2O (R03508, EC 4.1.1.48). Catalysed by anthranilate synthase / indole-3-glycerol phosphate synthase / phosphoribosylanthranilate isomerase: UV8b_06536.
5. Indoleglycerol phosphate => L-Tryptophan. L-Serine + Indoleglycerol phosphate <=> L-Tryptophan + D-Glyceraldehyde 3-phosphate + H2O (R02722, EC 4.2.1.20). Catalysed by tryptophan synthase: UV8b_00449 (66061227).

[Citrate cycle, first carbon oxidation, oxaloacetate => 2-oxoglutarate (module M00010, complete in this genome)]
1. Oxaloacetate + Acetyl-CoA => Citrate. Citrate + CoA <=> Acetyl-CoA + H2O + Oxaloacetate (R00351, EC 2.3.3.1). Catalysed by citrate synthase: UV8b_01153 (66061931), UV8b_01308 (66062086).
2. Citrate => Isocitrate. Citrate <=> cis-Aconitate + H2O (R01325, EC 4.2.1.3). Catalysed by aconitate hydratase: UV8b_03855 (66064633). Then: Isocitrate <=> cis-Aconitate + H2O (R01900, EC 4.2.1.3). Catalysed by aconitate hydratase: UV8b_03855. Alternatively: Citrate <=> Isocitrate (R01324, EC 4.2.1.3). Catalysed by aconitate hydratase: UV8b_03855.
3. Isocitrate => 2-Oxoglutarate. Isocitrate + NADP+ <=> Oxalosuccinate + NADPH + H+ (R01899, EC 1.1.1.42). Catalysed by isocitrate dehydrogenase: UV8b_07551 (66068328). Then: Oxalosuccinate <=> 2-Oxoglutarate + CO2 (R00268, EC 1.1.1.42). Catalysed by isocitrate dehydrogenase: UV8b_07551. Alternatively: Isocitrate + NADP+ <=> 2-Oxoglutarate + CO2 + NADPH + H+ (R00267, EC 1.1.1.42). Catalysed by isocitrate dehydrogenase: UV8b_07551. Alternatively: Isocitrate + NAD+ <=> 2-Oxoglutarate + CO2 + NADH + H+ (R00709, EC 1.1.1.41). Catalysed by isocitrate dehydrogenase (NAD+): UV8b_04216 (66064994), UV8b_04963 (66065741).

[Pentose phosphate pathway, non-oxidative phase, fructose-6P => ribose-5P (module M00007, complete in this genome)]
1. D-Fructose 6-phosphate + D-Glyceraldehyde 3-phosphate <=> D-Erythrose 4-phosphate + D-Xylulose 5-phosphate (R01067, EC 2.2.1.1). Catalysed by transketolase: UV8b_04635 (66065413).
2. D-Erythrose 4-phosphate + D-Fructose 6-phosphate <=> Sedoheptulose 7-phosphate + D-Glyceraldehyde 3-phosphate. Sedoheptulose 7-phosphate + D-Glyceraldehyde 3-phosphate <=> D-Erythrose 4-phosphate + D-Fructose 6-phosphate (R08575, EC 2.2.1.2). Catalysed by transaldolase: UV8b_05772 (66066549).
3. Sedoheptulose 7-phosphate + D-Glyceraldehyde 3-phosphate <=> D-Ribose 5-phosphate + D-Xylulose 5-phosphate (R01641, EC 2.2.1.1). Catalysed by transketolase: UV8b_04635.
4. D-Xylulose 5-phosphate <=> D-Ribulose 5-phosphate. Reaction R01529.
5. D-Ribulose 5-phosphate <=> D-Ribose 5-phosphate. D-Ribose 5-phosphate <=> D-Ribulose 5-phosphate (R01056, EC 5.3.1.6). Catalysed by ribose 5-phosphate isomerase A: UV8b_00321 (66061099).

[Serine biosynthesis, glycerate-3P => serine (module M00020, complete in this genome)]
1. 3-Phospho-D-glycerate <=> 3-Phosphonooxypyruvate. 3-Phospho-D-glycerate + NAD+ <=> 3-Phosphonooxypyruvate + NADH + H+ (R01513, EC 1.1.1.95). Catalysed by D-3-phosphoglycerate dehydrogenase / 2-oxoglutarate reductase: UV8b_03223 (66064001), UV8b_05630 (66066407).
2. 3-Phosphonooxypyruvate <=> O-Phospho-L-serine. O-Phospho-L-serine + 2-Oxoglutarate <=> 3-Phosphonooxypyruvate + L-Glutamate (R04173, EC 2.6.1.52). Catalysed by phosphoserine aminotransferase: UV8b_01704 (66062482), UV8b_03189 (66063967).
3. O-Phospho-L-serine => L-Serine. O-Phospho-L-serine + H2O <=> L-Serine + Orthophosphate (R00582, EC 3.1.3.3). Catalysed by phosphoserine phosphatase: UV8b_02299 (66063077).

[Phenylalanine biosynthesis, chorismate => phenylpyruvate => phenylalanine (module M00024, complete in this genome)]
1. Chorismate <=> Prephenate (R01715, EC 5.4.99.5). Catalysed by chorismate mutase: UV8b_05811 (66066588).
2. Prephenate => Phenylpyruvate. Prephenate <=> Phenylpyruvate + H2O + CO2 (R01373, EC 4.2.1.51). Catalysed by prephenate dehydratase: UV8b_06459 (66067236).
3. Phenylpyruvate => L-Phenylalanine. L-Phenylalanine + 2-Oxoglutarate <=> Phenylpyruvate + L-Glutamate (R00694, EC 2.6.1.1, 2.6.1.5, 2.6.1.57, 2.6.1.9). Catalysed by histidinol-phosphate aminotransferase: UV8b_06815; aromatic amino acid aminotransferase I / 2-aminoadipate transaminase: UV8b_02651; aspartate aminotransferase, cytoplasmic: UV8b_04434 (66065212); aspartate aminotransferase, mitochondrial: UV8b_00446 (66061224).

[Tyrosine biosynthesis, chorismate => HPP => tyrosine (module M00025, complete in this genome)]
1. Chorismate => Prephenate. Reaction R01715 (UV8b_05811), as in step 1 of module M00024.
2. Prephenate => 3-(4-Hydroxyphenyl)pyruvate. Prephenate + NADP+ <=> 3-(4-Hydroxyphenyl)pyruvate + CO2 + NADPH + H+ (R01730, EC 1.3.1.13). Catalysed by prephenate dehydrogenase (NADP+): UV8b_07897 (66068674).
3. 3-(4-Hydroxyphenyl)pyruvate => L-Tyrosine. L-Tyrosine + 2-Oxoglutarate <=> 3-(4-Hydroxyphenyl)pyruvate + L-Glutamate (R00734, EC 2.6.1.1, 2.6.1.5, 2.6.1.57, 2.6.1.9). Catalysed by histidinol-phosphate aminotransferase: UV8b_06815; aromatic amino acid aminotransferase I / 2-aminoadipate transaminase: UV8b_02651; aspartate aminotransferase, cytoplasmic: UV8b_04434; aspartate aminotransferase, mitochondrial: UV8b_00446.

[Proline biosynthesis, glutamate => proline (module M00015, complete in this genome)]
1. L-Glutamate => L-Glutamyl 5-phosphate. ATP + L-Glutamate <=> ADP + L-Glutamyl 5-phosphate (R00239, EC 2.7.2.11). Catalysed by glutamate 5-kinase: UV8b_03791 (66064569).
2. L-Glutamyl 5-phosphate => L-Glutamate 5-semialdehyde. L-Glutamate 5-semialdehyde + Orthophosphate + NADP+ <=> L-Glutamyl 5-phosphate + NADPH + H+ (R03313, EC 1.2.1.41). Catalysed by glutamate-5-semialdehyde dehydrogenase: UV8b_07529 (66068306).
3. L-Glutamate 5-semialdehyde => (S)-1-Pyrroline-5-carboxylate. L-Glutamate 5-semialdehyde <=> (S)-1-Pyrroline-5-carboxylate + H2O (R03314). Non-enzymatic.
4. (S)-1-Pyrroline-5-carboxylate => L-Proline. L-Proline + NADP+ <=> (S)-1-Pyrroline-5-carboxylate + NADPH + H+ (R01251, EC 1.5.1.2). Catalysed by pyrroline-5-carboxylate reductase: UV8b_02871 (66063649).

[Arginine biosynthesis, ornithine => arginine (module M00844, complete in this genome)]
1. Carbamoyl phosphate + L-Ornithine => L-Citrulline. Carbamoyl phosphate + L-Ornithine <=> Orthophosphate + L-Citrulline (R01398, EC 2.1.3.3). Catalysed by ornithine carbamoyltransferase: UV8b_08094 (66068871).
2. L-Citrulline + L-Aspartate => N-(L-Arginino)succinate. ATP + L-Citrulline + L-Aspartate <=> AMP + Diphosphate + N-(L-Arginino)succinate (R01954, EC 6.3.4.5). Catalysed by argininosuccinate synthase: UV8b_04568 (66065346).
3. N-(L-Arginino)succinate => L-Arginine + Fumarate. N-(L-Arginino)succinate <=> Fumarate + L-Arginine (R01086, EC 4.3.2.1). Catalysed by argininosuccinate lyase: UV8b_07269 (66068046).

[Ornithine biosynthesis, glutamate => ornithine (module M00028, partly present)]
1. L-Glutamate => N-Acetyl-L-glutamate. Acetyl-CoA + L-Glutamate <=> CoA + N-Acetyl-L-glutamate (R00259, EC 2.3.1.1). Catalysed by amino-acid N-acetyltransferase: UV8b_00960 (66061738).
2. N-Acetyl-L-glutamate => N-Acetyl-L-glutamate 5-phosphate. Reaction R02649.
3. N-Acetyl-L-glutamate 5-phosphate => N-Acetyl-L-glutamate 5-semialdehyde. Reaction R03443.
4. N-Acetyl-L-glutamate 5-semialdehyde => N-Acetylornithine. N-Acetylornithine + 2-Oxoglutarate <=> N-Acetyl-L-glutamate 5-semialdehyde + L-Glutamate (R02283, EC 2.6.1.11). Catalysed by acetylornithine aminotransferase: UV8b_06118 (66066895).
5. N-Acetylornithine => L-Ornithine. N-Acetylornithine + H2O <=> Acetate + L-Ornithine (R00669, EC 3.5.1.16). Catalysed by acetylornithine deacetylase: UV8b_02112 (66062890).

[Formaldehyde assimilation, ribulose monophosphate pathway (module M00345, partly present)]
1. D-Ribulose 5-phosphate + Formaldehyde <=> D-arabino-Hex-3-ulose 6-phosphate. Reaction R05338.
2. D-arabino-Hex-3-ulose 6-phosphate <=> D-Fructose 6-phosphate. Reaction R05339.
3. D-Fructose 6-phosphate <=> D-Fructose 1,6-bisphosphate. ATP + D-Fructose 6-phosphate <=> ADP + D-Fructose 1,6-bisphosphate (R00756, EC 2.7.1.11). Catalysed by 6-phosphofructokinase 1: UV8b_02279 (66063057).
4. D-Fructose 1,6-bisphosphate <=> D-Glyceraldehyde 3-phosphate. D-Fructose 1,6-bisphosphate <=> Glycerone phosphate + D-Glyceraldehyde 3-phosphate (R01068, EC 4.1.2.13). Catalysed by fructose-bisphosphate aldolase, class II: UV8b_00154 (66060932).

[Further reactions]
* N-Acetyl-L-citrulline => L-Citrulline. N-Acetyl-L-citrulline + H2O <=> Acetate + L-Citrulline (R09107, EC 3.5.1.16). Catalysed by acetylornithine deacetylase: UV8b_02112.
* Phosphoenolpyruvate + D-Erythrose 4-phosphate => 2-Dehydro-3-deoxy-D-arabino-heptonate 7-phosphate. Phosphoenolpyruvate + D-Erythrose 4-phosphate + H2O <=> 2-Dehydro-3-deoxy-D-arabino-heptonate 7-phosphate + Orthophosphate (R01826, EC 2.5.1.54). Catalysed by 3-deoxy-7-phosphoheptulonate synthase: UV8b_00795 (66061573), UV8b_01944 (66062722), UV8b_06336 (66067113).
* 3-Dehydroquinate => 3-Dehydroshikimate. 3-Dehydroquinate <=> 3-Dehydroshikimate + H2O (R03084, EC 4.2.1.10). Catalysed by 3-dehydroquinate dehydratase I: UV8b_04715 (66065493).
* 5-O-(1-Carboxyvinyl)-3-phosphoshikimate => Chorismate. 5-O-(1-Carboxyvinyl)-3-phosphoshikimate <=> Chorismate + Orthophosphate (R01714, EC 4.2.3.5). Catalysed by chorismate synthase: UV8b_06741 (66067518).
* L-Threonine => 2-Oxobutanoate. L-Threonine <=> 2-Oxobutanoate + Ammonia (R00996, EC 4.3.1.19). Catalysed by threonine dehydratase: UV8b_01613 (66062391), UV8b_07526 (66068303); L-serine/L-threonine ammonia-lyase: UV8b_03069 (66063847), UV8b_05893 (66066670).
* L-Methionine => S-Adenosyl-L-methionine. Orthophosphate + Diphosphate + S-Adenosyl-L-methionine <=> ATP + L-Methionine + H2O (R00177, EC 2.5.1.6). Catalysed by S-adenosylmethionine synthetase: UV8b_02098 (66062876).
* L-Arginine => L-Ornithine + Urea. L-Arginine + H2O <=> L-Ornithine + Urea (R00551, EC 3.5.3.1). Catalysed by arginase: UV8b_07440 (66068217).
* O-Phospho-L-homoserine => L-Threonine. O-Phospho-L-homoserine + H2O <=> L-Threonine + Orthophosphate (R01466, EC 4.2.3.1). Catalysed by threonine synthase: UV8b_00739 (66061517).
* D-erythro-3-Methylmalate => 2-Oxobutanoate. 2-Oxobutanoate + CO2 + NADH + H+ <=> D-erythro-3-Methylmalate + NAD+ (R00994, EC 1.1.1.85). Catalysed by 3-isopropylmalate dehydrogenase: UV8b_03535 (66064313).
* L-Arogenate => L-Phenylalanine. L-Arogenate <=> L-Phenylalanine + H2O + CO2 (R00691, EC 4.2.1.51). Catalysed by prephenate dehydratase: UV8b_06459.
* O-Acetyl-L-serine + Hydrogen sulfide => L-Cysteine. O-Acetyl-L-serine + Hydrogen sulfide <=> L-Cysteine + Acetate (R00897, EC 2.5.1.47). Catalysed by cysteine synthase: UV8b_02860 (66063638), UV8b_05699 (66066476); O-acetylhomoserine/O-acetylserine sulfhydrylase: UV8b_01314 (66062092).
* L-Serine + L-Homocysteine => L-Cystathionine. L-Serine + L-Homocysteine <=> L-Cystathionine + H2O (R01290, EC 4.2.1.22). Catalysed by cystathionine beta-synthase: UV8b_03333 (66064111).
* D-Ribose 5-phosphate => 5-Phospho-alpha-D-ribose 1-diphosphate. ATP + D-Ribose 5-phosphate <=> AMP + 5-Phospho-alpha-D-ribose 1-diphosphate (R01049, EC 2.7.6.1). Catalysed by ribose-phosphate pyrophosphokinase: UV8b_00470 (66061248), UV8b_00728 (66061506), UV8b_06222 (66066999).
* Pyruvate => Oxaloacetate. ATP + Pyruvate + HCO3- <=> ADP + Orthophosphate + Oxaloacetate (R00344, EC 6.4.1.1). Catalysed by pyruvate carboxylase: UV8b_02008 (66062786).
* 3-Methyl-2-oxobutanoic acid => alpha-Isopropylmalate. alpha-Isopropylmalate + CoA <=> Acetyl-CoA + 3-Methyl-2-oxobutanoic acid + H2O (R01213, EC 2.3.3.13). Catalysed by 2-isopropylmalate synthase: UV8b_02277 (66063055).
* (2R,3S)-3-Isopropylmalate => 4-Methyl-2-oxopentanoate. (2R,3S)-3-Isopropylmalate + NAD+ <=> 4-Methyl-2-oxopentanoate + CO2 + NADH + H+ (R10052, EC 1.1.1.85). Catalysed by 3-isopropylmalate dehydrogenase: UV8b_03535.
* L-Aspartate <=> Oxaloacetate. L-Aspartate + 2-Oxoglutarate <=> Oxaloacetate + L-Glutamate (R00355, EC 2.6.1.1). Catalysed by aspartate aminotransferase, cytoplasmic: UV8b_04434; aspartate aminotransferase, mitochondrial: UV8b_00446.
* L-Aspartate => L-Asparagine. ATP + L-Aspartate + L-Glutamine + H2O <=> AMP + Diphosphate + L-Asparagine + L-Glutamate (R00578, EC 6.3.5.4). Catalysed by asparagine synthase (glutamine-hydrolysing): UV8b_04621 (66065399).
* L-Glutamate => L-Glutamine. ATP + L-Glutamate + Ammonia <=> ADP + Orthophosphate + L-Glutamine (R00253, EC 6.3.1.2). Catalysed by glutamine synthetase: UV8b_01796 (66062574), UV8b_04548 (66065326).
* L-Threonine <=> Glycine. L-Threonine <=> Glycine + Acetaldehyde (R00751, EC 4.1.2.48). Catalysed by threonine aldolase: UV8b_00244 (66061022), UV8b_06713 (66067490).
* Glycine <=> L-Serine. 5,10-Methylenetetrahydrofolate + Glycine + H2O <=> Tetrahydrofolate + L-Serine (R00945, EC 2.1.2.1). Catalysed by glycine hydroxymethyltransferase: UV8b_04693 (66065471), UV8b_05432 (66066209).
* L-Serine => Pyruvate. L-Serine <=> Pyruvate + Ammonia (R00220, EC 4.3.1.17, 4.3.1.19). Catalysed by threonine dehydratase: UV8b_01613, UV8b_07526; L-serine/L-threonine ammonia-lyase: UV8b_03069, UV8b_05893.
* L-2-Aminoadipate => L-2-Aminoadipate 6-semialdehyde. L-2-Aminoadipate 6-semialdehyde + NADP+ + AMP + Diphosphate <=> L-2-Aminoadipate + NADPH + H+ + ATP (R11679, EC 1.2.1.95). Catalysed by L-2-aminoadipate reductase: UV8b_03926.
* 2-Oxoglutarate <=> L-Glutamate. L-Alanine + 2-Oxoglutarate <=> Pyruvate + L-Glutamate (R00258, EC 2.6.1.2). Catalysed by alanine transaminase: UV8b_00512 (66061290).
* (S)-1-Pyrroline-5-carboxylate => L-Proline. L-Proline + NAD+ <=> (S)-1-Pyrroline-5-carboxylate + NADH + H+ (R01248, EC 1.5.1.2). Catalysed by pyrroline-5-carboxylate reductase: UV8b_02871.
* O-Phospho-L-serine => L-Cysteine. O-Phospho-L-serine + Hydrogen sulfide <=> L-Cysteine + Orthophosphate (R07274, EC 2.5.1.47). Catalysed by cysteine synthase: UV8b_02860, UV8b_05699.
* L-Histidinol => L-Histidine. L-Histidinol + 2 NAD+ + H2O <=> L-Histidine + 2 NADH + 2 H+ (R01158, EC 1.1.1.23). Catalysed by phosphoribosyl-ATP pyrophosphohydrolase / phosphoribosyl-AMP cyclohydrolase / histidinol dehydrogenase: UV8b_02182.
* L-Leucine <=> 4-Methyl-2-oxopentanoate. L-Leucine + 2-Oxoglutarate <=> 4-Methyl-2-oxopentanoate + L-Glutamate (R01090, EC 2.6.1.42). Catalysed by branched-chain amino acid aminotransferase: UV8b_05659, UV8b_05799, UV8b_07650.

[Other genes on the map]
* UV8b_01337 (66062115): glutamate synthase (NADH) [K00264; EC 1.4.1.14]

[Modules complete in this genome]
* Valine/isoleucine biosynthesis, pyruvate => valine / 2-oxobutanoate => isoleucine (M00019)
* Serine biosynthesis, glycerate-3P => serine (M00020)
* Shikimate pathway, phosphoenolpyruvate + erythrose-4P => chorismate (M00022)
* Tryptophan biosynthesis, chorismate => tryptophan (M00023)
* Phenylalanine biosynthesis, chorismate => phenylpyruvate => phenylalanine (M00024)
* Tyrosine biosynthesis, chorismate => HPP => tyrosine (M00025)
* Histidine biosynthesis, PRPP => histidine (M00026)
* Lysine biosynthesis, AAA pathway, 2-oxoglutarate => 2-aminoadipate => lysine (M00030)
* Citrate cycle, first carbon oxidation, oxaloacetate => 2-oxoglutarate (M00010)
* Glycolysis, core module involving three-carbon compounds (M00002)
* PRPP biosynthesis, ribose-5P => PRPP (M00005)
* Lysine biosynthesis, 2-oxoglutarate => 2-oxoadipate (M00433)
* Pentose phosphate pathway, non-oxidative phase, fructose-6P => ribose-5P (M00007)
* Proline biosynthesis, glutamate => proline (M00015)
* Methionine biosynthesis, aspartate => homoserine => methionine (M00017)
* Threonine biosynthesis, aspartate => homoserine => threonine (M00018)
* Isoleucine biosynthesis, threonine => 2-oxobutanoate => isoleucine (M00570)
* Leucine biosynthesis, 2-oxoisovalerate => 2-oxoisocaproate (M00432)
* Arginine biosynthesis, ornithine => arginine (M00844)
